Pathway: Glycerolipid metabolism - Bacillus sp. WP8
KEGG pathway bacw00561
Organism: Bacillus sp. WP8 (Prokaryotes > Bacteria > Bacilli > Bacillus)
The steps and any description are KEGG's general ones. This genome's genes are matched to them by orthology.
Class: Metabolism > Lipid metabolism

## Acylglycerol degradation (module M00098, partly present)
Step 1: Triacylglycerol => 1,2-Diacyl-sn-glycerol. Triacylglycerol + H2O <=> 1,2-Diacyl-sn-glycerol + Fatty acid (R02250, EC 3.1.1.3). Catalysed by triacylglycerol lipase: QR42_13180.
Step 2: 1,2-Diacyl-sn-glycerol => 1-Acylglycerol. 1,2-Diacyl-sn-glycerol + H2O <=> 1-Acylglycerol + Fatty acid (R02687, EC 3.1.1.3). Catalysed by triacylglycerol lipase: QR42_13180.
Step 3: 1-Acylglycerol => Glycerol. Reaction R01351. No gene is listed for this step.

## Further reactions
* 1-Acyl-sn-glycerol 3-phosphate => Phosphatidate. Phosphatidate + CoA <=> 1-Acyl-sn-glycerol 3-phosphate + Acyl-CoA (R02241, EC 2.3.1.51). Catalysed by 1-acyl-sn-glycerol-3-phosphate acyltransferase: QR42_04695.
* Glycerol => sn-Glycerol 3-phosphate. ATP + Glycerol <=> ADP + sn-Glycerol 3-phosphate (R00847, EC 2.7.1.30). Catalysed by glycerol kinase: glpK (QR42_04605).
* Acyl phosphate + sn-Glycerol 3-phosphate => 1-Acyl-sn-glycerol 3-phosphate. Acyl phosphate + sn-Glycerol 3-phosphate <=> 1-Acyl-sn-glycerol 3-phosphate + Orthophosphate (R12241, EC 2.3.1.275). Catalysed by acyl phosphate:glycerol-3-phosphate acyltransferase: QR42_08730.
* 1,2-Diacyl-sn-glycerol => Phosphatidate. ATP + 1,2-Diacyl-sn-glycerol <=> ADP + Phosphatidate (R02240, EC 2.7.1.107). Catalysed by diacylglycerol kinase (ATP): QR42_03410.
* 1,2-Diacyl-sn-glycerol => 3-D-Glucosyl-1,2-diacylglycerol. UDP-glucose + 1,2-Diacyl-sn-glycerol <=> UDP + 3-D-Glucosyl-1,2-diacylglycerol (R02689, EC 2.4.1.315). Catalysed by processive 1,2-diacylglycerol beta-glucosyltransferase: QR42_09795.
* 3-D-Glucosyl-1,2-diacylglycerol => Diglucosyldiacylglycerol. 3-D-Glucosyl-1,2-diacylglycerol + UDP-glucose <=> Diglucosyldiacylglycerol + UDP (R04377, EC 2.4.1.315). Catalysed by processive 1,2-diacylglycerol beta-glucosyltransferase: QR42_09795.
* Diglucosyldiacylglycerol => Glycerophosphoglycoglycerolipid. Phosphatidylglycerol + Diglucosyldiacylglycerol <=> 1,2-Diacyl-sn-glycerol + Glycerophosphoglycoglycerolipid (R05081, EC 2.7.8.20). Catalysed by lipoteichoic acid synthase: QR42_03755, QR42_04375, QR42_11190, QR42_15130.
* Digalactosyl-diacylglycerol => 1,2-Diacyl-3-beta-D-galactosyl-sn-glycerol. Digalactosyl-diacylglycerol + H2O <=> 1,2-Diacyl-3-beta-D-galactosyl-sn-glycerol + D-Galactose (R04470, EC 3.2.1.22). Catalysed by alpha-galactosidase: QR42_08905.
* alpha-Kojibiosyldiacylglycerol => Glycerophosphoglycoglycerolipid. Phosphatidylglycerol + alpha-Kojibiosyldiacylglycerol <=> 1,2-Diacyl-sn-glycerol + Glycerophosphoglycoglycerolipid (R10849, EC 2.7.8.20). Catalysed by lipoteichoic acid synthase: QR42_03755, QR42_04375, QR42_11190, QR42_15130.
* D-Glyceraldehyde <=> D-Glycerate. D-Glyceraldehyde + NAD+ + H2O <=> D-Glycerate + NADH + H+ (R01752, EC 1.2.1.3). Catalysed by aldehyde dehydrogenase (NAD+): QR42_09040, QR42_09450, QR42_17275.
* D-Glycerate => 2-Phospho-D-glycerate. D-Glycerate + ATP <=> 2-Phospho-D-glycerate + ADP (R08572, EC 2.7.1.165). Catalysed by glycerate 2-kinase: QR42_18115.
* Glycerol <=> D-Glyceraldehyde. Glycerol + NADP+ <=> D-Glyceraldehyde + NADPH + H+ (R01041, EC 1.1.1.2). Catalysed by alcohol dehydrogenase (NADP+): QR42_02745.
* Acyl-[acyl-carrier protein] => Acyl phosphate. Acyl-[acyl-carrier protein] + Orthophosphate <=> Acyl phosphate + Acyl-carrier protein (R12240, EC 2.3.1.274). Catalysed by phosphate acyltransferase: QR42_07600.
